EMBL GEMs Bacillus timonensis MM10403188: Membrane Lipid Metabolism
Organism: Bacillus timonensis MM10403188
49 reactions and 18 genes.
The model file names no subsystems; reactions are grouped by the subsystem or pathway that their identifiers have in BiGG, VMH, KEGG or MetaCyc, so a group may be only a fragment of its pathway.

1. Acyl-CoA dehydrogenase (butanoyl-CoA), EC 1.3.99.3
   Butanoyl-CoA + FAD <=> Crotonoyl-CoA + FADH2  (cytosol)
   Genes: WP_010283541.1

2. 3-hydroxyacyl-CoA dehydratase (3-hydroxybutanoyl-CoA), EC 4.2.1.55
   (S)-3-Hydroxybutanoyl-CoA <=> Crotonoyl-CoA + H2O  (cytosol)
   Genes: WP_010282700.1 or WP_010676528.1 or WP_010677555.1

3. Acyl-CoA dehydrogenase (hexanoyl-CoA), EC 1.3.99.3
   FAD + Hexanoyl-CoA (n-C6:0CoA) <=> FADH2 + Trans-Hex-2-enoyl-CoA  (cytosol)
   Genes: WP_010283541.1

4. 3-hydroxyacyl-CoA dehydratase (3-hydroxyhexanoyl-CoA), EC 4.2.1.74
   (S)-3-Hydroxyhexanoyl-CoA <=> H2O + Trans-Hex-2-enoyl-CoA  (cytosol)
   Genes: WP_010282700.1 or WP_010283483.1 or WP_010676528.1 or WP_010678353.1

5. Acyl-CoA dehydrogenase (octanoyl-CoA), EC 1.3.99.3
   FAD + Octanoyl-CoA (n-C8:0CoA) <=> FADH2 + Trans-Oct-2-enoyl-CoA  (cytosol)
   Genes: WP_010283541.1

6. 3-hydroxyacyl-CoA dehydratase (3-hydroxyoctanoyl-CoA), EC 4.2.1.74
   (S)-3-Hydroxyoctanoyl-CoA <=> H2O + Trans-Oct-2-enoyl-CoA  (cytosol)
   Genes: WP_010282700.1 or WP_010283483.1 or WP_010676528.1 or WP_010678353.1

7. Acyl-CoA dehydrogenase (dodecanoyl-CoA), EC 1.3.99.3
   Dodecanoyl-CoA (n-C12:0CoA) + FAD => Trans-Dodec-2-enoyl-CoA + FADH2  (cytosol)
   Genes: WP_010283541.1

8. 3-hydroxyacyl-CoA dehydratase (3-hydroxydodecanoyl-CoA), EC 4.2.1.74
   (S)-3-Hydroxydodecanoyl-CoA <=> Trans-Dodec-2-enoyl-CoA + H2O  (cytosol)
   Genes: WP_010282700.1 or WP_010676528.1

9. Acyl-CoA dehydrogenase (tetradecanoyl-CoA), EC 1.3.99.3
   FAD + Tetradecanoyl-CoA (n-C14:0CoA) <=> FADH2 + Trans-Tetradec-2-enoyl-CoA  (cytosol)
   Genes: WP_010283541.1

10. 3-cis-2-trans-enoyl-CoA isomerase, EC 5.3.3.8
   Tetradecenoyl-CoA (n-C14:1CoA) <=> Trans-Tetradec-2-enoyl-CoA  (cytosol)
   Genes: WP_010282700.1 or WP_010676528.1 or WP_010677698.1

11. 3-hydroxyacyl-CoA dehydratase (3-hydroxytetradecanoyl-CoA), EC 4.2.1.74
   (S)-3-Hydroxytetradecanoyl-CoA <=> H2O + Trans-Tetradec-2-enoyl-CoA  (cytosol)
   Genes: WP_010282700.1 or WP_010283483.1 or WP_010676528.1 or WP_010678353.1

12. Acyl-CoA dehydrogenase (octadecanoyl-CoA)
   FAD + Stearoyl-CoA (n-C18:0CoA) <=> FADH2 + Trans-Octadec-2-enoyl-CoA  (cytosol)
   Genes: WP_010283541.1

13. 3-cis-2-trans-enoyl-CoA isomerase, EC 5.3.3.8
   Octadecenoyl-CoA (n-C18:1CoA) <=> Trans-Octadec-2-enoyl-CoA  (cytosol)
   Genes: WP_010282700.1 or WP_010676528.1 or WP_010677698.1

14. 3-hydroxyacyl-CoA dehydratase (3-hydroxyoctadecanoyl-CoA), EC 4.2.1.134
   (S)-3-Hydroxyoctadecanoyl-CoA <=> H2O + Trans-Octadec-2-enoyl-CoA  (cytosol)
   Genes: WP_010282700.1 or WP_010676528.1

15. 3-cis-2-trans-enoyl-CoA isomerase, EC 5.3.3.8
   Hexadecenoyl-CoA (n-C16:1CoA) <=> Trans-Hexadec-2-enoyl-CoA  (cytosol)
   Genes: WP_010282700.1 or WP_010676528.1 or WP_010677698.1

16. Acyl-CoA dehydrogenase (hexadecanoyl-CoA), EC 1.3.99.3
   FAD + Palmitoyl-CoA (n-C16:0CoA) <=> FADH2 + Trans-Hexadec-2-enoyl-CoA  (cytosol)
   Genes: WP_010283541.1

17. 3-hydroxyacyl-CoA dehydratase (3-hydroxyhexadecanoyl-CoA), EC 4.2.1.74
   (S)-3-Hydroxyhexadecanoyl-CoA <=> H2O + Trans-Hexadec-2-enoyl-CoA  (cytosol)
   Genes: WP_010282700.1 or WP_010283483.1 or WP_010676528.1 or WP_010678353.1

18. Acetyl-CoA C-acetyltransferase, EC 2.3.1.9
   2 Acetyl-CoA <=> Acetoacetyl-CoA + CoA  (cytosol)
   Genes: WP_010284427.1 or WP_010676527.1 or WP_010676985.1 or WP_010677234.1 or WP_010677614.1 or WP_010677617.1

19. 3-hydroxyacyl-CoA dehydrogenase (acetoacetyl-CoA), EC 1.1.1.35
   Acetoacetyl-CoA + H+ + NADH <=> (S)-3-Hydroxybutanoyl-CoA + NAD+  (cytosol)
   Genes: WP_010676529.1

20. 3-hydroxyacyl-CoA dehydrogenase (acetoacetyl-CoA), EC 1.1.1.35
   (S)-3-Hydroxybutanoyl-CoA + NAD+ => Acetoacetyl-CoA + H+ + NADH  (cytosol)
   Genes: WP_010677698.1

21. Acetyl-CoA C-acyltransferase (butanoyl-CoA) (r), EC 2.3.1.9
   Acetyl-CoA + Butanoyl-CoA <=> 3-Oxohexanoyl-CoA + CoA  (cytosol)
   Genes: WP_010284427.1 or WP_010676464.1 or WP_010676527.1

22. 3-hydroxyacyl-CoA dehydrogenase (3-oxohexanoyl-CoA), EC 1.1.1.35
   3-Oxohexanoyl-CoA + H+ + NADH <=> (S)-3-Hydroxyhexanoyl-CoA + NAD+  (cytosol)
   Genes: WP_010676465.1 or WP_010676529.1

23. 3-hydroxyacyl-CoA dehydrogenase (3-oxohexanoyl-CoA), EC 1.1.1.35
   (S)-3-Hydroxyhexanoyl-CoA + NAD+ => 3-Oxohexanoyl-CoA + H+ + NADH  (cytosol)
   Genes: WP_010677698.1

24. Acetyl-CoA C-acyltransferase (hexanoyl-CoA) (r), EC 2.3.1.9
   Acetyl-CoA + Hexanoyl-CoA (n-C6:0CoA) <=> 3-Oxooctanoyl-CoA + CoA  (cytosol)
   Genes: WP_010676464.1 or WP_010676527.1

25. 3-hydroxyacyl-CoA dehydrogenase (3-oxooctanoyl-CoA), EC 1.1.1.35
   3-Oxooctanoyl-CoA + H+ + NADH <=> (S)-3-Hydroxyoctanoyl-CoA + NAD+  (cytosol)
   Genes: WP_010676465.1 or WP_010676529.1

26. 3-hydroxyacyl-CoA dehydrogenase (3-oxooctanoyl-CoA), EC 1.1.1.35
   (S)-3-Hydroxyoctanoyl-CoA + NAD+ => 3-Oxooctanoyl-CoA + H+ + NADH  (cytosol)
   Genes: WP_010677698.1

27. Acetyl-CoA C-acyltransferase (octanoyl-CoA) (r), EC 2.3.1.9
   Acetyl-CoA + Octanoyl-CoA (n-C8:0CoA) <=> 3-Oxodecanoyl-CoA + CoA  (cytosol)
   Genes: WP_010676464.1 or WP_010676527.1

28. 3-hydroxyacyl-CoA dehydrogenase (3-oxodecanoyl-CoA), EC 1.1.1.35
   3-Oxodecanoyl-CoA + H+ + NADH <=> (S)-3-Hydroxydecanoyl-CoA + NAD+  (cytosol)
   Genes: WP_010676465.1 or WP_010676529.1

29. 3-hydroxyacyl-CoA dehydratase (3-hydroxydecanoyl-CoA), EC 4.2.1.74
   (S)-3-Hydroxydecanoyl-CoA <=> Trans-Dec-2-enoyl-CoA + H2O  (cytosol)
   Genes: WP_010282700.1 or WP_010283483.1 or WP_010676528.1 or WP_010678353.1

30. Acyl-CoA dehydrogenase (decanoyl-CoA), EC 1.3.99.3
   Decanoyl-CoA (n-C10:0CoA) + FAD <=> Trans-Dec-2-enoyl-CoA + FADH2  (cytosol)
   Genes: WP_010283541.1

31. 3-hydroxyacyl-CoA dehydrogenase (3-oxodecanoyl-CoA), EC 1.1.1.35
   (S)-3-Hydroxydecanoyl-CoA + NAD+ => 3-Oxodecanoyl-CoA + H+ + NADH  (cytosol)
   Genes: WP_010677698.1

32. Acetyl-CoA C-acyltransferase (decanoyl-CoA) (r), EC 2.3.1.9
   3-Oxododecanoyl-CoA + CoA => Acetyl-CoA + Decanoyl-CoA (n-C10:0CoA)  (cytosol)
   Genes: WP_010676527.1

33. Acetyl-CoA C-acyltransferase (dodecanoyl-CoA) (r), EC 2.3.1.9
   Acetyl-CoA + Dodecanoyl-CoA (n-C12:0CoA) <=> 3-Oxotetradecanoyl-CoA + CoA  (cytosol)
   Genes: WP_010676527.1

34. 3-hydroxyacyl-CoA dehydrogenase (3-oxotetradecanoyl-CoA), EC 1.1.1.35
   3-Oxotetradecanoyl-CoA + H+ + NADH <=> (S)-3-Hydroxytetradecanoyl-CoA + NAD+  (cytosol)
   Genes: WP_010676465.1 or WP_010676529.1

35. 3-hydroxyacyl-CoA dehydrogenase (3-oxotetradecanoyl-CoA), EC 1.1.1.35
   (S)-3-Hydroxytetradecanoyl-CoA + NAD+ => 3-Oxotetradecanoyl-CoA + H+ + NADH  (cytosol)
   Genes: WP_010677698.1

36. Acetyl-CoA C-acyltransferase (tetradecanoyl-CoA) (r), EC 2.3.1.9
   Acetyl-CoA + Tetradecanoyl-CoA (n-C14:0CoA) <=> 3-Oxohexadecanoyl-CoA + CoA  (cytosol)
   Genes: WP_010676464.1 or WP_010676527.1

37. 3-hydroxyacyl-CoA dehydrogenase (3-oxohexadecanoyl-CoA), EC 1.1.1.35
   3-Oxohexadecanoyl-CoA + H+ + NADH <=> (S)-3-Hydroxyhexadecanoyl-CoA + NAD+  (cytosol)
   Genes: WP_010676465.1 or WP_010676529.1

38. 3-hydroxyacyl-CoA dehydrogenase (3-oxohexadecanoyl-CoA), EC 1.1.1.35
   (S)-3-Hydroxyhexadecanoyl-CoA + NAD+ => 3-Oxohexadecanoyl-CoA + H+ + NADH  (cytosol)
   Genes: WP_010677698.1

39. Acetyl-CoA acyltransferase (hexadecanoyl-CoA), (r)
   3-Oxooctadecanoyl-CoA + CoA <=> Acetyl-CoA + Palmitoyl-CoA (n-C16:0CoA)  (cytosol)
   Genes: WP_010676527.1

40. Acetyl-CoA carboxylase, EC 6.4.1.2
   Acetyl-CoA + ATP + Bicarbonate => ADP + H+ + Malonyl-CoA + Phosphate  (cytosol)

41. Malonyl-CoA-ACP transacylase, EC 2.3.1.86
   Acyl carrier protein + Malonyl-CoA <=> CoA + Malonyl-[acyl-carrier protein]  (cytosol)

42. Beta-ketoacyl-ACP synthase, EC 2.3.1.86
   Acetyl-ACP + H+ + Malonyl-[acyl-carrier protein] => Acyl carrier protein + Acetoacetyl-ACP + CO2  (cytosol)
   Genes: WP_010676901.1

43. Acetyl-CoA ACP transacylase, EC 2.3.1.86
   Acyl carrier protein + Acetyl-CoA <=> Acetyl-ACP + CoA  (cytosol)
   Genes: WP_010676901.1 or (WP_010282514.1 and WP_010676901.1)

44. Beta-ketoacyl-ACP synthase (2), EC 2.3.1.180
   Acetyl-CoA + H+ + Malonyl-[acyl-carrier protein] => Acetoacetyl-ACP + CO2 + CoA  (cytosol)
   Genes: WP_010676901.1

45. Malonyl-ACP decarboxylase, EC 4.1.1.87
   H+ + Malonyl-[acyl-carrier protein] => Acetyl-ACP + CO2  (cytosol)
   Genes: WP_010676901.1

46. 3-hydroxyacyl-CoA dehydrogenase (3-oxododecanoyl-CoA), EC 1.1.1.35
   3-Oxododecanoyl-CoA + H+ + NADH <=> (S)-3-Hydroxydodecanoyl-CoA + NAD+  (cytosol)
   Genes: WP_010676465.1 or WP_010676529.1

47. 3-hydroxyacyl-CoA dehydrogenase (3-oxododecanoyl-CoA), EC 1.1.1.35
   (S)-3-Hydroxydodecanoyl-CoA + NAD+ => 3-Oxododecanoyl-CoA + H+ + NADH  (cytosol)
   Genes: WP_010677698.1

48. 3-hydroxyacyl-CoA dehydrogenase (3-oxooctadecanoyl-CoA), peroxisomal, EC 1.1.1.35
   3-Oxooctadecanoyl-CoA + H+ + NADH <=> (S)-3-Hydroxyoctadecanoyl-CoA + NAD+  (cytosol)
   Genes: WP_010676529.1

49. 3-hydroxyacyl-CoA dehydrogenase (3-oxooctadecanoyl-CoA), EC 1.1.1.35
   (S)-3-Hydroxyoctadecanoyl-CoA + NAD+ => 3-Oxooctadecanoyl-CoA + H+ + NADH  (cytosol)
   Genes: WP_010677698.1